Pentose and glucuronate interconversions in Stenotrophomonas maltophilia D457
Subsystem of Path2Models BMID000000142252, a genome-scale metabolic model of Stenotrophomonas maltophilia D457. It holds 6 reactions and 6 genes.
The model assigns no subsystems; reactions are grouped by the KEGG pathway of their KEGG reaction, so a group may be only a fragment of its pathway. Arrows are two-way because the pipeline did not curate directions.

- D-xylulose 5-phosphate(2-) <=> D-ribulose 5-phosphate(2-) in the intracellular. D-Ribulose-5-phosphate 3-epimerase (EC 5.1.3.1), encoded by SMD_3910.
- H(+) + D-xylulose 5-phosphate(2-) + ADP <=> ATP + D-Xylulose in the intracellular. ATP:D-xylulose 5-phosphotransferase (EC 2.7.1.17), encoded by SMD_2240.
- D-xylose <=> D-Xylulose in the intracellular. D-xylose aldose-ketose-isomerase (EC 5.3.1.5), encoded by SMD_2239.
- H(+) + diphosphate(3-) + UDP-D-glucose(2-) <=> H(+) + UTP (3-) + alpha-D-glucose 1-phosphate(2-) in the intracellular. UTP:alpha-D-glucose-1-phosphate uridylyltransferase (EC 2.7.7.9), encoded by SMD_1845.
- H2O + UDP-D-glucose(2-) + 2 NAD(+) <=> 3 H(+) + 2 NADH(2-) + UDP-alpha-D-glucuronate(3-) in the intracellular. UDP-glucose:NAD+ 6-oxidoreductase (EC 1.1.1.22), encoded by SMD_2759.
- H2O + NADP(+) + 2,5-dioxopentanoate <=> 2 H(+) + 2-oxoglutarate + NADPH in the intracellular. 2,5-dioxopentanoate:NADP+ 5-oxidoreductase (EC 1.2.1.-, 1.2.1.26, 1.2.1.3), encoded by SMD_1919.